Nitrogen metabolism in Saccharophagus degradans (strain 2-40 / ATCC 43961 / DSM 17024)
Subsystem of Path2Models BMID000000141831, a genome-scale metabolic model of Saccharophagus degradans (strain 2-40 / ATCC 43961 / DSM 17024). It holds 21 reactions and 32 genes.
The model assigns no subsystems; reactions are grouped by the KEGG pathway of their KEGG reaction, so a group may be only a fragment of its pathway. Arrows are two-way because the pipeline did not curate directions.

1. L-Glutamate:ammonia ligase (ADP-forming) (MNXR32767_i), EC 6.3.1.2
   H(+) + L-glutamine zwitterion + ADP + phosphate ⇌ NH4(+) + ATP + L-glutamate  (intracellular)
   Genes: glnA [Sde_0502] or SDE_RS15000 [Sde_2867] or MetaCyc_GI2M_506_MONOMER

2. L-Glutamate:NADP+ oxidoreductase (transaminating) (MNXR31609_i), EC 1.4.1.13
   H(+) + 2-oxoglutarate + L-glutamine zwitterion + NADPH ⇌ NADP(+) + 2 L-glutamate  (intracellular)
   Genes: SDE_RS14035 [Sde_2682] or gltB [Sde_2683] or SDE_RS06470 [Sde_1232] or SDE_RS09150 [Sde_1748] or asnB [Sde_0146] or MetaCyc_GI2M_1943_MONOMER or MetaCyc_GI2M_2727_MONOMER or MetaCyc_GI2M_2728_MONOMER

3. L-glutamate:NAD+ oxidoreductase (transaminating) (MNXR31608_i), EC 1.4.1.14
   H(+) + NADH(2-) + 2-oxoglutarate + L-glutamine zwitterion ⇌ NAD(+) + 2 L-glutamate  (intracellular)
   Genes: SDE_RS14035 [Sde_2682] or gltB [Sde_2683] or SDE_RS06470 [Sde_1232] or SDE_RS09150 [Sde_1748] or asnB [Sde_0146] or MetaCyc_GI2M_1943_MONOMER

4. L-glutamate:NAD+ oxidoreductase (deaminating) (MNXR32818_i), EC 1.4.1.2, 1.4.1.3, 1.4.1.4
   H2O + NAD(+) + L-glutamate ⇌ H(+) + NADH(2-) + NH4(+) + 2-oxoglutarate  (intracellular)
   Genes: SDE_RS09150 [Sde_1748] or SDE_RS06470 [Sde_1232] or SDE_RS14035 [Sde_2682] or gltB [Sde_2683] or MetaCyc_GI2M_1778_MONOMER

5. L-Glutamate:NADP+ oxidoreductase (deaminating) (MNXR33333_i), EC 1.4.1.13, 1.4.1.2, 1.4.1.3, 1.4.1.4
   H2O + NADP(+) + L-glutamate ⇌ H(+) + NH4(+) + 2-oxoglutarate + NADPH  (intracellular)
   Genes: SDE_RS06470 [Sde_1232] or SDE_RS09150 [Sde_1748] or SDE_RS14035 [Sde_2682] or gltB [Sde_2683] or MetaCyc_GI2M_1943_MONOMER or MetaCyc_GI2M_2727_MONOMER or MetaCyc_GI2M_2728_MONOMER

6. L-glutamate:ferredoxin oxidoreductase (transaminating) (MNXR35431_i), EC 1.4.7.1
   2 H(+) + 2 reduced ferredoxin + 2-oxoglutarate + L-glutamine zwitterion ⇌ 2 oxidized ferredoxin + 2 L-glutamate  (intracellular)
   Genes: MetaCyc_GI2M_1943_MONOMER

7. nitrite:ferredoxin oxidoreductase (MNXR7602_i), EC 1.7.7.2
   nitrite + 2 oxidized ferredoxin + H2O ⇌ 2 reduced ferredoxin + nitrate  (intracellular)
   Genes: napA [Sde_0084] or SDE_RS00435 [Sde_0085] or SDE_RS04055 [Sde_0764] or MetaCyc_GI2M_2391_MONOMER

8. reduced ferredoxin:dinitrogen oxidoreductase (ATP-hydrolysing) (MNXR56267_i), EC 1.18.6.1
   8 H(+) + 8 reduced ferredoxin + 16 H2O + 16 ATP + dinitrogen ⇌ 2 NH4(+) + 8 oxidized ferredoxin + 16 ADP + 16 phosphate + H2  (intracellular)
   Genes: SDE_RS09020 [Sde_1724]

9. Ammonia:ferredoxin oxidoreductase (MNXR56716_i), EC 1.7.7.1
   7 H(+) + nitrite + 6 reduced ferredoxin ⇌ NH4(+) + 6 oxidized ferredoxin + 2 H2O  (intracellular)
   Genes: nirD [Sde_2354] or nirB [Sde_2355]

10. Formamide amidohydrolase (MNXR2273_i), EC 3.5.1.49
   formamide + H2O ⇌ NH4(+) + formate  (intracellular)
   Genes: fmdA [Sde_2970] or MetaCyc_GI2M_3018_MONOMER

11. NIRBD-RXN.c (MNXR55793_i), EC 1.6.6.-, 1.7.1.4
   5 H(+) + 3 NADH(2-) + nitrite ⇌ NH4(+) + 2 H2O + 3 NAD(+)  (intracellular)
   Genes: nirD [Sde_2354] or nirB [Sde_2355]

12. nitrite:NAD+ oxidoreductase (MNXR10236_i), EC 1.17.3.2, 1.7.1.1, 1.7.1.2
   H(+) + NADH(2-) + nitrate ⇌ nitrite + H2O + NAD(+)  (intracellular)
   Genes: napA [Sde_0084] or SDE_RS00435 [Sde_0085] or SDE_RS04055 [Sde_0764] or MetaCyc_GI2M_768_MONOMER or MetaCyc_GI2M_769_MONOMER

13. nitrite:acceptor oxidoreductase (MNXR56726_i), EC 1.7.99.4
   nitrite + H2O + an oxidized electron acceptor ⇌ nitrate + AH2  (intracellular)
   Genes: napA [Sde_0084] or SDE_RS00435 [Sde_0085] or SDE_RS04055 [Sde_0764]

14. nitrite:NADP+ oxidoreductase (MNXR6576_i), EC 1.7.1.1, 1.7.1.2, 1.7.1.3
   H(+) + nitrate + NADPH ⇌ nitrite + H2O + NADP(+)  (intracellular)
   Genes: napA [Sde_0084] or SDE_RS00435 [Sde_0085] or SDE_RS04055 [Sde_0764]

15. Nitrite reductase (NAD(P)H) (MNXR55794_i), EC 1.7.1.4
   5 H(+) + nitrite + 3 NADPH ⇌ NH4(+) + 2 H2O + 3 NADP(+)  (intracellular)
   Genes: nirD [Sde_2354] or nirB [Sde_2355] or MetaCyc_GI2M_2392_MONOMER or MetaCyc_GI2M_2393_MONOMER

16. Reduced flavodoxin:dinitrogen oxidoreductase (ATP-hydrolysing) (MNXR59798_i), EC 1.19.6.1
   H2O + ATP + 6 a reduced flavodoxin + dinitrogen ⇌ 2 NH4(+) + 6 an oxidized flavodoxin + ADP + phosphate  (intracellular)
   Genes: SDE_RS09020 [Sde_1724]

17. ammonia:ferricytochrome-c oxidoreductase (MNXR16264_i), EC 1.7.2.2
   6 H(+) + nitrite + 6 ferrocytochrome c ⇌ NH4(+) + 2 H2O + 6 ferricytochrome c  (intracellular)
   Genes: nirD [Sde_2354] or nirB [Sde_2355]

18. carbamate hydro-lyase (MNXR8788_i), EC 3.5.1.110, 4.2.1.104
   2 H(+) + carbamate ⇌ CO(2) + NH4(+)  (intracellular)
   Genes: MetaCyc_GI2M_2839_MONOMER

19. carbonate hydro-lyase (carbon-dioxide-forming) (MNXR2856_i), EC 1.6.5.4, 4.2.1.1
   H(+) + bicarbonate ⇌ CO(2) + H2O  (intracellular)
   Genes: can [Sde_2395] or MetaCyc_GI2M_30_MONOMER or MetaCyc_GI2M_2433_MONOMER

20. Cyanate C-N-lyase (MNXR8787_i), EC 4.2.1.104
   H(+) + CO(2) + carbamate ⇌ H(+) + isocyanic acid + bicarbonate  (intracellular)
   Genes: cynS [Sde_2824] or MetaCyc_GI2M_2839_MONOMER

21. Carbon-dioxide:ammonia ligase (ADP-forming,carbamate-phosphorylating) (MNXR6370_i), EC 6.3.4.16
   3 H(+) + carbamoyl phosphate(2-) + 2 ADP + phosphate ⇌ CO(2) + NH4(+) + H2O + 2 ATP  (intracellular)
   Genes: MetaCyc_GI2M_2741_MONOMER or MetaCyc_GI2M_2776_MONOMER

Genes: SDE_RS14035, gltB, SDE_RS06470, SDE_RS09150, asnB, MetaCyc_GI2M_1943_MONOMER, MetaCyc_GI2M_2727_MONOMER, MetaCyc_GI2M_2728_MONOMER, MetaCyc_GI2M_1778_MONOMER, glnA, SDE_RS15000, MetaCyc_GI2M_506_MONOMER, fmdA, MetaCyc_GI2M_3018_MONOMER, napA, SDE_RS00435, SDE_RS04055, nirD, nirB, MetaCyc_GI2M_2392_MONOMER, MetaCyc_GI2M_2393_MONOMER, can, MetaCyc_GI2M_30_MONOMER, MetaCyc_GI2M_2433_MONOMER, cynS, MetaCyc_GI2M_2839_MONOMER, SDE_RS09020, MetaCyc_GI2M_2391_MONOMER, MetaCyc_GI2M_768_MONOMER, MetaCyc_GI2M_769_MONOMER, MetaCyc_GI2M_2741_MONOMER, MetaCyc_GI2M_2776_MONOMER